# ABC transporters - Salmonella enterica subsp. enterica serovar Enteritidis EC20090531
KEGG pathway senq02010
Organism: Salmonella enterica subsp. enterica serovar Enteritidis EC20090531 (Prokaryotes > Bacteria > Enterobacteria > Salmonella)
The steps and any description are KEGG's general ones. This genome's genes are matched to them by orthology.
Class: Environmental Information Processing > Membrane transport

Interactions and regulation (reference wiring, genes placed by orthology):
Sulfate/Thiosulfate is linked to the complex of AU40_13790 [cysA] + cysW + AU40_13800 [cysU] + AU40_13805 [cysP] (relation type not given).
Orthophosphate is linked to the complex of AU40_21105 [pstB] + pstA + pstC + AU40_21120 [pstS] (relation type not given).
L-Lysine/L-Arginine/L-Ornithine is linked to the complex of AU40_13240 [argT] + AU40_13230 [hisQ] + AU40_13225 [hisM] + AU40_13220 [hisP] (relation type not given).
L-Glutamine is linked to the complex of glnQ + glnP + glnH (relation type not given).
L-Histidine is linked to the complex of AU40_13220 [hisP] + AU40_13230 [hisQ] + AU40_13225 [hisM] + AU40_13235 [hisJ] (relation type not given).
L-Arginine is linked to the complex of AU40_04815 [artP] + AU40_04805 [artQ] + artM + AU40_04810 [artI] + AU40_04795 [artJ]/AU40_23815 [artJ] (relation type not given).
L-Glutamate/L-Aspartate is linked to the complex of artP + AU40_03565 [gltJ] + AU40_03560 [gltK] + AU40_03570 [gltI] (relation type not given).
Spermidine/Putrescine is linked to the complex of potA + potB + potC + potD (relation type not given).
Thiamine is linked to the complex of thiQ + thiP + tbpA (relation type not given).
Molybdate is linked to the complex of AU40_04165 [modF] + modC + modB + modA/AU40_17105 [modA] (relation type not given).
L-Cystine is linked to the complex of AU40_06135 [tcyC] + AU40_06130 [tcyB] + AU40_06120 [tcyA] (relation type not given).
Putrescine is linked to the complex of AU40_04760 [potI] + potG + AU40_04745 [potF] + AU40_04755 [potH] (relation type not given).
2-Aminoethylphosphonate is linked to the complex of AU40_02310 [phnV] + AU40_02320 [phnT] + AU40_02325 [phnS] + AU40_02315 [phnU] (relation type not given).
Maltose/Maltodextrin is linked to the complex of AU40_23125 [malK] + malG + malF + malE (relation type not given).
Betaine/Choline/L-Proline is linked to the complex of AU40_15160 [proV] + AU40_15165 [proW] + proX (relation type not given).
Betaine/Choline/L-Proline is linked to the complex of AU40_09015 [opuA]/AU40_12200 [opuA] + AU40_09000 [opuBD] group (AU40_09000 [opuBD], AU40_09010 [opuBD], AU40_12195 [opuBD], AU40_12205 [opuBD]) + AU40_09005 [opuC]/AU40_12210 [opuC] (relation type not given).
Galactose oligosaccharide/Cyclomaltodextrin/Maltodextrin is linked to AU40_23125 [malK] (relation type not given).
L-Valine/L-Leucine/L-Isoleucine is linked to the complex of livF + livG + livM + AU40_19460 [livH] + AU40_19465 [livK]/AU40_19485 [livK] (relation type not given).
Mannitol/D-Sorbitol is linked to AU40_23125 [malK] (relation type not given).
D-Methionine is linked to the complex of metN/AU40_02770 [metN] + AU40_01420 [metI]/AU40_02775 [metI] + metQ/AU40_02765 [metQ] (relation type not given).
Oligopeptide is linked to the complex of AU40_07505 [oppF] + oppD + AU40_07495 [oppC] + oppB + AU40_07485 [oppA]/AU40_07860 [oppA] (relation type not given).
Dipeptide/Heme/5-Aminolevulinate is linked to the complex of dppF + dppD + AU40_19830 [dppC] + AU40_19835 [dppB] + AU40_19840 [dppA] (relation type not given).
alpha,alpha-Trehalose/Maltose is linked to AU40_23125 [malK] (relation type not given).
Glutathione is linked to the complex of AU40_04565 [gsiA] + AU40_04580 [gsiD] + AU40_04575 [gsiC] + AU40_04570 [gsiB] (relation type not given).
Phospholipid is linked to the complex of AU40_18055 [mlaF] + AU40_18050 [mlaE] + AU40_18040 [mlaC] + AU40_18045 [mlaD] + AU40_18035 [mlaB] (relation type not given).
Methyl beta-D-galactoside is linked to the complex of AU40_12340 [mglA] + mglC + AU40_12345 [mglB] (relation type not given).
AI-2/D-Ribose/D-Xylose is linked to the complex of AU40_21270 [rbsA] + rbsC + AU40_21280 [rbsB] (relation type not given).
sn-Glycerol 3-phosphate is linked to the complex of ugpC + AU40_19420 [ugpE] + AU40_19425 [ugpA] + AU40_19430 [ugpB] (relation type not given).

Genes:
AU40_13805: thiosulfate transporter subunit [K02048]
AU40_22260: sulfate transporter subunit [K23163]
AU40_13800: sulfate/thiosulfate transporter subunit [K02046]
cysW (AU40_13795): sulfate/thiosulfate transporter permease subunit [K02047]
AU40_13790: sulfate/thiosulfate transporter subunit [K02045; EC 7.3.2.3]
modA (AU40_04180): molybdate transporter [K02020]
AU40_17105: molybdenum ABC transporter substrate-binding protein [K02020]
modB (AU40_04185): molybdate ABC transporter permease [K02018]
modC (AU40_04190): molybdate transporter ATP-binding protein [K02017; EC 7.3.2.5]
AU40_04165: molybdate ABC transporter ATP-binding protein ModF [K05776]
tbpA (AU40_00610): thiamine ABC transporter substrate-binding protein [K02064]
thiP (AU40_00605): thiamine ABC transporter permease [K02063]
thiQ (AU40_00600): thiamine ABC transporter ATP-binding protein [K02062; EC 7.6.2.15]
potD (AU40_10575): spermidine/putrescine ABC transporter substrate-binding protein [K11069]
potC (AU40_10570): spermidine/putrescine ABC transporter permease [K11070]
potB (AU40_10555): spermidine/putrescine ABC transporter permease [K11071]
potA (AU40_10550): putrescine/spermidine ABC transporter ATP-binding protein [K11072; EC 7.6.2.11]
AU40_04745: spermidine/putrescine ABC transporter substrate-binding protein [K11073]
AU40_04760: spermidine/putrescine ABC transporter permease [K11074]
AU40_04755: spermidine/putrescine ABC transporter permease [K11075]
potG (AU40_04750): putrescine transporter ATP-binding subunit [K11076; EC 7.6.2.16]
AU40_02325: 2-aminoethylphosphonate ABC transporter substrate-binding protein [K11081]
AU40_02310: phosphonate ABC transporter permease [K11082]
AU40_02315: 2-aminoethylphosphonate transporter permease [K11083]
AU40_02320: 2-aminoethylphosphonate ABC transport system ATP-binding subunit PhnT [K11084]
proX (AU40_15170): glycine/betaine ABC transporter substrate-binding protein [K02002]
AU40_15165: glycine/betaine ABC transporter permease [K02001]
AU40_15160: glycine betaine/L-proline ABC transporter ATP-binding protein [K02000; EC 7.6.2.9]
AU40_09005: glycine/betaine ABC transporter substrate-binding protein [K05845]
AU40_12210: osmoprotectant uptake system substrate-binding protein [K05845]
AU40_09000: glycine/betaine ABC transporter permease [K05846]
AU40_09010: choline ABC transporter permease [K05846]
AU40_12195: osmoprotectant uptake system permease [K05846]
AU40_12205: osmoprotectant uptake system permease [K05846]
AU40_09015: glycine/betaine ABC transporter ATP-binding protein [K05847; EC 7.6.2.9]
AU40_12200: ATP-binding protein [K05847; EC 7.6.2.9]
malE (AU40_23115): maltose ABC transporter substrate-binding protein MalE [K10108]
malF (AU40_23110): maltose transporter [K10109]
malG (AU40_23105): maltose transporter permease [K10110]
AU40_23125: maltose/maltodextrin transporter ATP-binding protein [K10111; EC 7.5.2.-]
AU40_18040: ABC transporter substrate-binding protein [K07323]
AU40_18045: outer membrane lipid asymmetry maintenance protein MlaD [K02067]
AU40_18050: ABC transporter permease [K02066]
AU40_18035: phospholipid ABC transporter substrate-binding protein [K07122]
AU40_18055: ABC transporter ATP-binding protein [K02065]
AU40_21280: D-ribose ABC transporter substrate-binding protein [K10439]
rbsC (AU40_21275): ribose ABC transporter permease [K10440]
AU40_21270: ribose ABC transporter ATP-binding protein RbsA [K10441; EC 7.5.2.7]
AU40_21265: D-ribose pyranase [K06726; EC 5.4.99.62]
AU40_12345: sugar ABC transporter substrate-binding protein [K10540]
mglC (AU40_12335): beta-methylgalactoside transporter permease [K10541]
AU40_12340: sugar ABC transporter ATP-binding protein [K10542; EC 7.5.2.11]
AU40_19430: glycerol-3-phosphate ABC transporter substrate-binding protein [K05813]
AU40_19425: glycerol-3-phosphate transporter permease [K05814]
AU40_19420: glycerol-3-phosphate transporter [K05815]
ugpC (AU40_19415): glycerol-3-phosphate transporter ATP-binding subunit [K05816; EC 7.6.2.10]
AU40_21120: phosphate ABC transporter substrate-binding protein [K02040]
pstC (AU40_21115): phosphate transporter permease subunit PstC [K02037]
pstA (AU40_21110): phosphate transporter permease subunit PtsA [K02038]
AU40_21105: phosphate ABC transporter ATP-binding protein [K02036; EC 7.3.2.1]
AU40_13240: histidine ABC transporter substrate-binding protein HisJ [K10013]
AU40_13225: amino acid ABC transporter permease [K10015]
AU40_13230: amino acid ABC transporter permease [K10016]
AU40_13220: amino acid transporter [K10017; EC 7.4.2.1]
AU40_13235: histidine ABC transporter substrate-binding protein HisJ [K10014]
glnH (AU40_04465): glutamine ABC transporter substrate-bindnig protein [K10036]
glnP (AU40_04460): glutamine ABC transporter permease [K10037]
glnQ (AU40_26090): glutamine ABC transporter ATP-binding protein [K10038; EC 7.4.2.1]
AU40_04795: arginine ABC transporter substrate-binding protein [K09996]
AU40_23815: arginine ABC transporter substrate-binding protein [K09996]
AU40_04810: arginine ABC transporter substrate-binding protein [K09997]
artM (AU40_04800): arginine transporter permease subunit ArtM [K09998]
AU40_04805: arginine transporter permease subunit ArtQ [K09999]
AU40_04815: arginine ABC transporter ATP-binding protein [K10000; EC 7.4.2.1]
AU40_03570: amino acid transporter [K10001]
AU40_03560: amino acid ABC transporter permease [K10002]
AU40_03565: amino acid ABC transporter permease [K10003]
artP (AU40_26035): arginine transporter ATP-binding subunit [K10004; EC 7.4.2.1]
AU40_06120: cystine transporter subunit [K02424]
AU40_06130: amino acid ABC transporter permease [K10009]
AU40_06135: ectoine/hydroxyectoine ABC transporter ATP-binding protein EhuA [K10010; EC 7.4.2.1]
AU40_19465: leucine ABC transporter subunit substrate-binding protein LivK [K01999]
AU40_19485: leucine ABC transporter subunit substrate-binding protein LivK [K01999]
AU40_19460: branched-chain amino acid transporter permease subunit LivH [K01997]
livM (AU40_19455): branched-chain amino acid ABC transporter permease [K01998]
livG (AU40_19450): high-affinity branched-chain amino acid ABC transporter ATP-binding protein LivG [K01995]
livF (AU40_19445): ABC transporter ATP-binding protein [K01996]
metQ (AU40_01415): DL-methionine transporter substrate-binding subunit [K02073]
AU40_02765: metal ABC transporter substrate-binding protein [K02073]
AU40_01420: DL-methionine transporter permease subunit [K02072]
AU40_02775: methionine ABC transporter permease [K02072]
metN (AU40_01425): DL-methionine transporter ATP-binding subunit [K02071]
AU40_02770: methionine ABC transporter ATP-binding protein [K02071]
AU40_07485: oligopeptide ABC transporter substrate-binding protein OppA [K15580]
AU40_07860: oligopeptide ABC transporter substrate-binding protein OppA [K15580]
oppB (AU40_07490): oligopeptide transporter permease [K15581]
AU40_07495: peptide ABC transporter permease [K15582]
oppD (AU40_07500): oligopeptide transporter ATP-binding component [K15583]
AU40_07505: peptide ABC transporter ATP-binding protein [K10823]
AU40_19840: peptide ABC transporter substrate-binding protein [K12368]
AU40_19835: peptide transporter [K12369]
AU40_19830: peptide transporter [K12370]
dppD (AU40_19825): peptide ABC transporter ATP-binding protein [K12371]
dppF (AU40_19820): peptide ABC transporter ATP-binding protein [K12372]
AU40_07795: peptide ABC transporter substrate-binding protein [K19226]
AU40_07790: peptide ABC transporter permease [K19227]
AU40_07785: peptide ABC transporter permease [K19228]
AU40_07780: peptide ABC transporter ATP-binding protein [K19229]
AU40_07775: peptide ABC transporter ATP-binding protein [K19230]
AU40_04570: glutathione ABC transporter substrate-binding protein [K13889]
AU40_04575: glutathione ABC transporter permease [K13890]
AU40_04580: glutathione ABC transporter permease [K13891]
AU40_04565: glutathione ABC transporter ATP-binding protein [K13892]
AU40_12515: antibiotic ABC transporter substrate-binding protein [K13893]
